Fatty acid synthesis in Eggerthella lenta (part 2 of 2)
Subsystem of Eggerthella_lenta_DSM15644 (turnbaughlab/2022_Elenta_metabolicReconstructions), a genome-scale metabolic model of Eggerthella lenta. It holds 112 reactions and 28 genes.

reaction | equation | compartment | EC | gene rule | PMID
3OAS4M5: 4-methyl-pentanoyl-ACPmalonyl-[acyl-carrier-protein] C-acyltransferase (decarboxylating) | 4-methyl-pentanoyl-ACP + proton + Malonyl-[acyl-carrier protein] → 6-methyl-3-oxo-heptanoyl-ACP + acyl carrier protein + carbon dioxide | cytosol | - | (Eggerthella_lenta_DSM15644.CDS.471 or Eggerthella_lenta_DSM15644.CDS.471_CDS) and (Eggerthella_lenta_DSM15644.CDS.2240 or Eggerthella_lenta_DSM15644.CDS.2240_CDS) | -
3OAR6M7: 6-methyl-3-oxo-heptanoyl-ACPNADP+ oxidoreductase | 6-methyl-3-oxo-heptanoyl-ACP + proton + Nicotinamide adenine dinucleotide phosphate - reduced ⇌ 6-methyl-3-hydroxy-heptanoyl-ACP + Nicotinamide adenine dinucleotide phosphate | cytosol | - | Eggerthella_lenta_DSM15644.CDS.472_CDS or Eggerthella_lenta_DSM15644.CDS.472 or Eggerthella_lenta_DSM15644.CDS.1049_CDS or Eggerthella_lenta_DSM15644.CDS.1049 | -
3OAS6M7: 6-methyl-heptanoyl-ACPmalonyl-[acyl-carrier-protein] C-acyltransferase (decarboxylating) | 6-methyl-heptanoyl-ACP + proton + Malonyl-[acyl-carrier protein] → 8-methyl-3-oxo-nonanoyl-ACP + acyl carrier protein + carbon dioxide | cytosol | - | (Eggerthella_lenta_DSM15644.CDS.2240 or Eggerthella_lenta_DSM15644.CDS.2240_CDS) and (Eggerthella_lenta_DSM15644.CDS.471_CDS or Eggerthella_lenta_DSM15644.CDS.471) | -
3OAR8M9: 8-methyl-3-oxo-nonanoyl-ACPNADP+ oxidoreductase | 8-methyl-3-oxo-nonanoyl-ACP + proton + Nicotinamide adenine dinucleotide phosphate - reduced ⇌ 8-methyl-3-hydroxy-nonanoyl-ACP + Nicotinamide adenine dinucleotide phosphate | cytosol | - | Eggerthella_lenta_DSM15644.CDS.472_CDS or Eggerthella_lenta_DSM15644.CDS.472 or Eggerthella_lenta_DSM15644.CDS.1049_CDS or Eggerthella_lenta_DSM15644.CDS.1049 | -
3OAS8M9: 8-methyl-nonanoyl-ACPmalonyl-[acyl-carrier-protein] C-acyltransferase (decarboxylating) | 8-methyl-nonanoyl-ACP + proton + Malonyl-[acyl-carrier protein] → 10-methyl-3-oxo-undecanoyl-ACP + acyl carrier protein + carbon dioxide | cytosol | - | (Eggerthella_lenta_DSM15644.CDS.471 or Eggerthella_lenta_DSM15644.CDS.471_CDS) and (Eggerthella_lenta_DSM15644.CDS.2240 or Eggerthella_lenta_DSM15644.CDS.2240_CDS) | -
3OAR10M11: 10-methyl-3-oxo-undecanoyl-ACPNADP+ oxidoreductase | 10-methyl-3-oxo-undecanoyl-ACP + proton + Nicotinamide adenine dinucleotide phosphate - reduced ⇌ 10-methyl-3-hydroxy-undecanoyl-ACP + Nicotinamide adenine dinucleotide phosphate | cytosol | - | Eggerthella_lenta_DSM15644.CDS.472_CDS or Eggerthella_lenta_DSM15644.CDS.472 or Eggerthella_lenta_DSM15644.CDS.1049_CDS or Eggerthella_lenta_DSM15644.CDS.1049 | -
ECOAH1: 3-hydroxyacyl-CoA dehydratase (3-hydroxybutanoyl-CoA) | (S)-3-hydroxybutanoyl-CoA(4-) ⇌ crotonoyl-CoA(4-) + Water | cytosol | 4.2.1.150, 4.2.1.17, 4.2.1.55 | Eggerthella_lenta_DSM15644.CDS.2483 or Eggerthella_lenta_DSM15644.CDS.2248_CDS or Eggerthella_lenta_DSM15644.CDS.2483_CDS or Eggerthella_lenta_DSM15644.CDS.2248 or Eggerthella_lenta_DSM15644.CDS.2452 or Eggerthella_lenta_DSM15644.CDS.2452_CDS | -
ECOAH1R: 3-hydroxyacyl-CoA ((R)-3-hydroxybutanoyl-CoA) | (R)-3-hydroxybutanoyl-CoA(4-) ⇌ crotonoyl-CoA(4-) + Water | cytosol | - | Eggerthella_lenta_DSM15644.CDS.868_CDS or Eggerthella_lenta_DSM15644.CDS.868 | -
ECOAH12: 3-hydroxyacyl-CoA dehydratase (3-hydroxyisobutyryl-CoA) | 2-Methylprop-2-enoyl-CoA + Water → (S)-3-Hydroxyisobutyryl-CoA | cytosol | 4.2.1.17 | Eggerthella_lenta_DSM15644.CDS.2483 or Eggerthella_lenta_DSM15644.CDS.2248_CDS or Eggerthella_lenta_DSM15644.CDS.2483_CDS or Eggerthella_lenta_DSM15644.CDS.2452 or Eggerthella_lenta_DSM15644.CDS.2248 or Eggerthella_lenta_DSM15644.CDS.2452_CDS | -
ECOAH3: 3-hydroxyacyl-CoA dehydratase (3-hydroxyoctanoyl-CoA) | (S)-3-Hydroxyoctanoyl-CoA ⇌ Water + trans-Oct-2-enoyl-CoA | cytosol | 4.2.1.17, 4.2.1.74 | Eggerthella_lenta_DSM15644.CDS.2483 or Eggerthella_lenta_DSM15644.CDS.2248_CDS or Eggerthella_lenta_DSM15644.CDS.2483_CDS or Eggerthella_lenta_DSM15644.CDS.2248 or Eggerthella_lenta_DSM15644.CDS.2452 or Eggerthella_lenta_DSM15644.CDS.2452_CDS | -
ECOAH4: 3-hydroxyacyl-CoA dehydratase (3-hydroxydecanoyl-CoA) | (S)-3-Hydroxydecanoyl-CoA ⇌ trans-Dec-2-enoyl-CoA + Water | cytosol | 4.2.1.17, 4.2.1.74 | Eggerthella_lenta_DSM15644.CDS.2452_CDS or Eggerthella_lenta_DSM15644.CDS.2248 or Eggerthella_lenta_DSM15644.CDS.2452 or Eggerthella_lenta_DSM15644.CDS.2483_CDS or Eggerthella_lenta_DSM15644.CDS.2248_CDS or Eggerthella_lenta_DSM15644.CDS.2483 | -
ECOAH5: 3-hydroxyacyl-CoA dehydratase (3-hydroxydodecanoyl-CoA) | (S)-3-Hydroxydodecanoyl-CoA ⇌ trans-Dodec-2-enoyl-CoA + Water | cytosol | 4.2.1.17, 4.2.1.74 | Eggerthella_lenta_DSM15644.CDS.2452 or Eggerthella_lenta_DSM15644.CDS.2248 or Eggerthella_lenta_DSM15644.CDS.2483_CDS or Eggerthella_lenta_DSM15644.CDS.2452_CDS or Eggerthella_lenta_DSM15644.CDS.2248_CDS or Eggerthella_lenta_DSM15644.CDS.2483 | -
ECOAH6: 3-hydroxyacyl-CoA dehydratase (3-hydroxytetradecanoyl-CoA) | (S)-3-Hydroxytetradecanoyl-CoA ⇌ Water + trans-Tetradec-2-enoyl-CoA | cytosol | 4.2.1.17, 4.2.1.74 | Eggerthella_lenta_DSM15644.CDS.2483 or Eggerthella_lenta_DSM15644.CDS.2248_CDS or Eggerthella_lenta_DSM15644.CDS.2452_CDS or Eggerthella_lenta_DSM15644.CDS.2483_CDS or Eggerthella_lenta_DSM15644.CDS.2452 or Eggerthella_lenta_DSM15644.CDS.2248 | -
ECOAH7: 3-hydroxyacyl-CoA dehydratase (3-hydroxyhexadecanoyl-CoA) | (S)-3-Hydroxyhexadecanoyl-CoA ⇌ Water + trans-Hexadec-2-enoyl-CoA | cytosol | 4.2.1.17, 4.2.1.74 | Eggerthella_lenta_DSM15644.CDS.2248_CDS or Eggerthella_lenta_DSM15644.CDS.2483 or Eggerthella_lenta_DSM15644.CDS.2452_CDS or Eggerthella_lenta_DSM15644.CDS.2452 or Eggerthella_lenta_DSM15644.CDS.2248 or Eggerthella_lenta_DSM15644.CDS.2483_CDS | -
ECOAH9: 2-Methylprop-2-enoyl-CoA (2-Methylbut-2-enoyl-CoA) | 2-methylcrotonoyl-CoA(4-) + Water ⇌ (2S,3S)-3-hydroxy-2-methylbutanoyl-CoA(4-) | cytosol | - | Eggerthella_lenta_DSM15644.CDS.2483 or Eggerthella_lenta_DSM15644.CDS.2248_CDS or Eggerthella_lenta_DSM15644.CDS.2483_CDS or Eggerthella_lenta_DSM15644.CDS.2248 or Eggerthella_lenta_DSM15644.CDS.2452 or Eggerthella_lenta_DSM15644.CDS.2452_CDS | -
FACOAL140: fatty-acid--CoA ligase (tetradecanoate) | ATP + Coenzyme A + tetradecanoate (n-C14:0) ⇌ AMP + Diphosphate + Tetradecanoyl-CoA (n-C14:0CoA) | cytosol | - | Eggerthella_lenta_DSM15644.CDS.2249 or Eggerthella_lenta_DSM15644.CDS.2485_CDS or Eggerthella_lenta_DSM15644.CDS.2444 or Eggerthella_lenta_DSM15644.CDS.2444_CDS or Eggerthella_lenta_DSM15644.CDS.869_CDS or Eggerthella_lenta_DSM15644.CDS.2485 or Eggerthella_lenta_DSM15644.CDS.869 or Eggerthella_lenta_DSM15644.CDS.2249_CDS | -
FACOAL160: fatty-acid--CoA ligase (hexadecanoate) | ATP + Coenzyme A + Hexadecanoate (n-C16:0) ⇌ AMP + Palmitoyl-CoA (n-C16:0CoA) + Diphosphate | cytosol | 6.2.1.3 | Eggerthella_lenta_DSM15644.CDS.2485 or Eggerthella_lenta_DSM15644.CDS.869 or Eggerthella_lenta_DSM15644.CDS.869_CDS or Eggerthella_lenta_DSM15644.CDS.2249_CDS or Eggerthella_lenta_DSM15644.CDS.2444 or Eggerthella_lenta_DSM15644.CDS.2485_CDS or Eggerthella_lenta_DSM15644.CDS.2444_CDS or Eggerthella_lenta_DSM15644.CDS.2249 | -
FACOAL161: Fatty-Acid- Coenzyme A Ligase (Hexadecenoate) | ATP + Coenzyme A + Hexadecenoate (n-C16:1) ⇌ AMP + Hexadecenoyl-CoA (n-C16:1CoA) + Diphosphate | cytosol | - | Eggerthella_lenta_DSM15644.CDS.2249_CDS or Eggerthella_lenta_DSM15644.CDS.869 or Eggerthella_lenta_DSM15644.CDS.2485 or Eggerthella_lenta_DSM15644.CDS.869_CDS or Eggerthella_lenta_DSM15644.CDS.2249 or Eggerthella_lenta_DSM15644.CDS.2444_CDS or Eggerthella_lenta_DSM15644.CDS.2444 or Eggerthella_lenta_DSM15644.CDS.2485_CDS | -
FACOAL180: fatty-acid--CoA ligase (octadecanoate) | ATP + Coenzyme A + octadecanoate (n-C18:0) ⇌ AMP + Diphosphate + Stearoyl-CoA (n-C18:0CoA) | cytosol | 6.2.1.3 | Eggerthella_lenta_DSM15644.CDS.2249_CDS or Eggerthella_lenta_DSM15644.CDS.2485 or Eggerthella_lenta_DSM15644.CDS.869 or Eggerthella_lenta_DSM15644.CDS.869_CDS or Eggerthella_lenta_DSM15644.CDS.2444_CDS or Eggerthella_lenta_DSM15644.CDS.2444 or Eggerthella_lenta_DSM15644.CDS.2485_CDS or Eggerthella_lenta_DSM15644.CDS.2249 | -
FACOAL181: fatty-acid--CoA ligase (octadecenoate) | ATP + Coenzyme A + octadecenoate (n-C18:1) ⇌ AMP + Octadecenoyl-CoA (n-C18:1CoA) + Diphosphate | cytosol | - | Eggerthella_lenta_DSM15644.CDS.2249_CDS or Eggerthella_lenta_DSM15644.CDS.2485 or Eggerthella_lenta_DSM15644.CDS.869 or Eggerthella_lenta_DSM15644.CDS.869_CDS or Eggerthella_lenta_DSM15644.CDS.2444_CDS or Eggerthella_lenta_DSM15644.CDS.2444 or Eggerthella_lenta_DSM15644.CDS.2485_CDS or Eggerthella_lenta_DSM15644.CDS.2249 | -
FACOALAI15: fatty-acid--CoA ligase (ANTEISO15) | ATP + Coenzyme A + Fatty acid (Anteiso-C15:0) ⇌ fa4coa,Anteiso-C15:0 CoA Anteisopentadecanoyl-CoA + AMP + Diphosphate | cytosol | - | Eggerthella_lenta_DSM15644.CDS.2249 or Eggerthella_lenta_DSM15644.CDS.2444_CDS or Eggerthella_lenta_DSM15644.CDS.2444 or Eggerthella_lenta_DSM15644.CDS.2485_CDS or Eggerthella_lenta_DSM15644.CDS.2249_CDS or Eggerthella_lenta_DSM15644.CDS.869 or Eggerthella_lenta_DSM15644.CDS.2485 or Eggerthella_lenta_DSM15644.CDS.869_CDS | -
FACOALAI17: fatty-acid--CoA ligase (ANTEISO17) | ATP + Coenzyme A + Fatty acid (Anteiso-C17:0) ⇌ fa12coa,Anteiso-C17:0 CoA Anteisoheptadecanoyl-CoA + AMP + Diphosphate | cytosol | - | Eggerthella_lenta_DSM15644.CDS.2249_CDS or Eggerthella_lenta_DSM15644.CDS.869_CDS or Eggerthella_lenta_DSM15644.CDS.869 or Eggerthella_lenta_DSM15644.CDS.2485 or Eggerthella_lenta_DSM15644.CDS.2249 or Eggerthella_lenta_DSM15644.CDS.2444_CDS or Eggerthella_lenta_DSM15644.CDS.2485_CDS or Eggerthella_lenta_DSM15644.CDS.2444 | -
FACOALI14: fatty-acid--CoA ligase (ISO14) | ATP + Coenzyme A + Fatty acid (Iso-C14:0) ⇌ AMP + fa1coa,Iso-C14:0 CoA Isotetradecanoyl-CoA + Diphosphate | cytosol | - | Eggerthella_lenta_DSM15644.CDS.869 or Eggerthella_lenta_DSM15644.CDS.2485 or Eggerthella_lenta_DSM15644.CDS.869_CDS or Eggerthella_lenta_DSM15644.CDS.2249_CDS or Eggerthella_lenta_DSM15644.CDS.2444 or Eggerthella_lenta_DSM15644.CDS.2485_CDS or Eggerthella_lenta_DSM15644.CDS.2444_CDS or Eggerthella_lenta_DSM15644.CDS.2249 | -
FACOALI15: fatty-acid--CoA ligase (ISO15) | ATP + Coenzyme A + Fatty acid (Iso-C15:0) ⇌ AMP + fa3coa,Iso-C15:0 CoA Isopentadecanoyl-CoA + Diphosphate | cytosol | - | Eggerthella_lenta_DSM15644.CDS.2249 or Eggerthella_lenta_DSM15644.CDS.2485_CDS or Eggerthella_lenta_DSM15644.CDS.2444 or Eggerthella_lenta_DSM15644.CDS.2444_CDS or Eggerthella_lenta_DSM15644.CDS.869_CDS or Eggerthella_lenta_DSM15644.CDS.869 or Eggerthella_lenta_DSM15644.CDS.2485 or Eggerthella_lenta_DSM15644.CDS.2249_CDS | -
FACOALI16: fatty-acid--CoA ligase (ISO16) | ATP + Coenzyme A + Fatty acid (iso-C16:0) ⇌ AMP + fa6coa,Iso-C16:0 CoA Isohexadecanoyl-CoA + Diphosphate | cytosol | - | Eggerthella_lenta_DSM15644.CDS.2249_CDS or Eggerthella_lenta_DSM15644.CDS.869_CDS or Eggerthella_lenta_DSM15644.CDS.2485 or Eggerthella_lenta_DSM15644.CDS.869 or Eggerthella_lenta_DSM15644.CDS.2444_CDS or Eggerthella_lenta_DSM15644.CDS.2485_CDS or Eggerthella_lenta_DSM15644.CDS.2444 or Eggerthella_lenta_DSM15644.CDS.2249 | -
FACOALI17: fatty-acid--CoA ligase (ISO17) | ATP + Coenzyme A + Fatty acid (Iso-C17:0) ⇌ AMP + fa11coa, Iso-C17:0 CoA Isoheptadecanoyl-CoA + Diphosphate | cytosol | - | Eggerthella_lenta_DSM15644.CDS.2444 or Eggerthella_lenta_DSM15644.CDS.2485_CDS or Eggerthella_lenta_DSM15644.CDS.2444_CDS or Eggerthella_lenta_DSM15644.CDS.2249 or Eggerthella_lenta_DSM15644.CDS.2485 or Eggerthella_lenta_DSM15644.CDS.869 or Eggerthella_lenta_DSM15644.CDS.869_CDS or Eggerthella_lenta_DSM15644.CDS.2249_CDS | -
KAS14: beta-ketoacyl-ACP synthase | Acetyl-ACP + proton + Malonyl-[acyl-carrier protein] → acyl carrier protein + Acetoacetyl-ACP + carbon dioxide | cytosol | 2.3.1.-, 2.3.1.179, 2.3.1.180 | ((Eggerthella_lenta_DSM15644.CDS.471_CDS or Eggerthella_lenta_DSM15644.CDS.471) and (Eggerthella_lenta_DSM15644.CDS.2240 or Eggerthella_lenta_DSM15644.CDS.2240_CDS)) or (Eggerthella_lenta_DSM15644.CDS.3345_CDS or Eggerthella_lenta_DSM15644.CDS.3345) | -
3OAR40: 3-oxoacyl-[acyl-carrier-protein] reductase (n-C4:0) | Acetoacetyl-ACP + proton + Nicotinamide adenine dinucleotide phosphate - reduced ⇌ (3R)-3-Hydroxyacyl-[acyl-carrier protein] + Nicotinamide adenine dinucleotide phosphate | cytosol | 1.1.1.100 | Eggerthella_lenta_DSM15644.CDS.472_CDS or Eggerthella_lenta_DSM15644.CDS.472 or Eggerthella_lenta_DSM15644.CDS.1049_CDS or Eggerthella_lenta_DSM15644.CDS.1049 | -
3HAD40: 3-hydroxyacyl-[acyl-carrier-protein] dehydratase (n-C4:0) | (3R)-3-Hydroxyacyl-[acyl-carrier protein] ⇌ Water + But-2-enoyl-[acyl-carrier protein] | cytosol | 4.2.1.58 | - | -
EAR40x: Enoyl-[acyl-carrier-protein] reductase (NADH) (n-C4:0) | proton + Nicotinamide adenine dinucleotide - reduced + But-2-enoyl-[acyl-carrier protein] ⇌ Butyryl-ACP (n-C4:0ACP) + Nicotinamide adenine dinucleotide | cytosol | 2.3.1.- | - | -
3OAS60: 3-oxoacyl-[acyl-carrier-protein] synthase (n-C6:0) | Butyryl-ACP (n-C4:0ACP) + proton + Malonyl-[acyl-carrier protein] → 3-Oxohexanoyl-[acyl-carrier protein] + acyl carrier protein + carbon dioxide | cytosol | 2.3.1.86 | ((Eggerthella_lenta_DSM15644.CDS.471_CDS or Eggerthella_lenta_DSM15644.CDS.471) and (Eggerthella_lenta_DSM15644.CDS.2240 or Eggerthella_lenta_DSM15644.CDS.2240_CDS)) or (Eggerthella_lenta_DSM15644.CDS.3345 or Eggerthella_lenta_DSM15644.CDS.3345_CDS) | -
3OAR60: 3-oxoacyl-[acyl-carrier-protein] reductase (n-C6:0) | 3-Oxohexanoyl-[acyl-carrier protein] + proton + Nicotinamide adenine dinucleotide phosphate - reduced ⇌ (R)-3-Hydroxyhexanoyl-[acyl-carrier protein] + Nicotinamide adenine dinucleotide phosphate | cytosol | 1.1.1.100, 2.3.1.-, 2.3.1.85 | Eggerthella_lenta_DSM15644.CDS.1049_CDS or Eggerthella_lenta_DSM15644.CDS.1049 or Eggerthella_lenta_DSM15644.CDS.472_CDS or Eggerthella_lenta_DSM15644.CDS.472 | -
3HAD60: 3-hydroxyacyl-[acyl-carrier-protein] dehydratase (n-C6:0) | (R)-3-Hydroxyhexanoyl-[acyl-carrier protein] ⇌ Water + Trans-Hex-2-enoyl-[acyl-carrier protein] | cytosol | 2.3.1.-, 2.3.1.85, 2.3.1.86 | - | -
EAR60x: Enoyl-[acyl-carrier-protein] reductase (NADH) (n-C6:0) | proton + Nicotinamide adenine dinucleotide - reduced + Trans-Hex-2-enoyl-[acyl-carrier protein] ⇌ Hexanoyl-ACP (n-C6:0ACP) + Nicotinamide adenine dinucleotide | cytosol | 2.3.1.- | - | -
3OAS80: 3-oxoacyl-[acyl-carrier-protein] synthase (n-C8:0) | proton + Hexanoyl-ACP (n-C6:0ACP) + Malonyl-[acyl-carrier protein] → 3-Oxooctanoyl-[acyl-carrier protein] + acyl carrier protein + carbon dioxide | cytosol | 2.3.1.86 | ((Eggerthella_lenta_DSM15644.CDS.471_CDS or Eggerthella_lenta_DSM15644.CDS.471) and (Eggerthella_lenta_DSM15644.CDS.2240_CDS or Eggerthella_lenta_DSM15644.CDS.2240)) or (Eggerthella_lenta_DSM15644.CDS.3345_CDS or Eggerthella_lenta_DSM15644.CDS.3345) | -
3OAR80: 3-oxoacyl-[acyl-carrier-protein] reductase (n-C8:0) | 3-Oxooctanoyl-[acyl-carrier protein] + proton + Nicotinamide adenine dinucleotide phosphate - reduced ⇌ (R)-3-Hydroxyoctanoyl-[acyl-carrier protein] + Nicotinamide adenine dinucleotide phosphate | cytosol | 1.1.1.100, 2.3.1.-, 2.3.1.85 | Eggerthella_lenta_DSM15644.CDS.472 or Eggerthella_lenta_DSM15644.CDS.472_CDS or Eggerthella_lenta_DSM15644.CDS.1049 or Eggerthella_lenta_DSM15644.CDS.1049_CDS | -
3HAD80: 3-hydroxyacyl-[acyl-carrier-protein] dehydratase (n-C8:0) | (R)-3-Hydroxyoctanoyl-[acyl-carrier protein] ⇌ Water + Trans-Oct-2-enoyl-[acyl-carrier protein] | cytosol | 2.3.1.-, 2.3.1.85, 2.3.1.86 | - | -
EAR80x: Enoyl-[acyl-carrier-protein] reductase (NADH) (n-C8:0) | proton + Nicotinamide adenine dinucleotide - reduced + Trans-Oct-2-enoyl-[acyl-carrier protein] ⇌ Nicotinamide adenine dinucleotide + Octanoyl-ACP (n-C8:0ACP) | cytosol | 2.3.1.- | - | -
3OAS100: 3-oxoacyl-[acyl-carrier-protein] synthase (n-C10:0) | proton + Malonyl-[acyl-carrier protein] + Octanoyl-ACP (n-C8:0ACP) → 3-Oxodecanoyl-[acyl-carrier protein] + acyl carrier protein + carbon dioxide | cytosol | 2.3.1.86 | ((Eggerthella_lenta_DSM15644.CDS.2240 or Eggerthella_lenta_DSM15644.CDS.2240_CDS) and (Eggerthella_lenta_DSM15644.CDS.471 or Eggerthella_lenta_DSM15644.CDS.471_CDS)) or (Eggerthella_lenta_DSM15644.CDS.3345_CDS or Eggerthella_lenta_DSM15644.CDS.3345) | -
3OAR100: 3-oxoacyl-[acyl-carrier-protein] reductase (n-C10:0) | 3-Oxodecanoyl-[acyl-carrier protein] + proton + Nicotinamide adenine dinucleotide phosphate - reduced ⇌ (R)-3-Hydroxydecanoyl-[acyl-carrier protein] + Nicotinamide adenine dinucleotide phosphate | cytosol | 1.1.1.100, 2.3.1.-, 2.3.1.85 | Eggerthella_lenta_DSM15644.CDS.472_CDS or Eggerthella_lenta_DSM15644.CDS.472 or Eggerthella_lenta_DSM15644.CDS.1049_CDS or Eggerthella_lenta_DSM15644.CDS.1049 | -
3HAD100: 3-hydroxyacyl-[acyl-carrier-protein] dehydratase (n-C10:0) | (R)-3-Hydroxydecanoyl-[acyl-carrier protein] ⇌ Water + Trans-Dec-2-enoyl-[acyl-carrier protein] | cytosol | 2.3.1.-, 2.3.1.85, 2.3.1.86 | - | -
EAR100x: Enoyl-[acyl-carrier-protein] reductase (NADH) (n-C10:0) | proton + Nicotinamide adenine dinucleotide - reduced + Trans-Dec-2-enoyl-[acyl-carrier protein] ⇌ Decanoyl-ACP (n-C10:0ACP) + Nicotinamide adenine dinucleotide | cytosol | 2.3.1.- | - | -
3OAS120: 3-oxoacyl-[acyl-carrier-protein] synthase (n-C12:0) | Decanoyl-ACP (n-C10:0ACP) + proton + Malonyl-[acyl-carrier protein] → 3-Oxododecanoyl-[acyl-carrier protein] + acyl carrier protein + carbon dioxide | cytosol | 2.3.1.86 | ((Eggerthella_lenta_DSM15644.CDS.471_CDS or Eggerthella_lenta_DSM15644.CDS.471) and (Eggerthella_lenta_DSM15644.CDS.2240 or Eggerthella_lenta_DSM15644.CDS.2240_CDS)) or (Eggerthella_lenta_DSM15644.CDS.3345_CDS or Eggerthella_lenta_DSM15644.CDS.3345) | -
3OAR120: 3-oxoacyl-[acyl-carrier-protein] reductase (n-C12:0) | 3-Oxododecanoyl-[acyl-carrier protein] + proton + Nicotinamide adenine dinucleotide phosphate - reduced ⇌ (R)-3-Hydroxydodecanoyl-[acyl-carrier protein] + Nicotinamide adenine dinucleotide phosphate | cytosol | 1.1.1.100, 2.3.1.-, 2.3.1.85 | Eggerthella_lenta_DSM15644.CDS.472_CDS or Eggerthella_lenta_DSM15644.CDS.472 or Eggerthella_lenta_DSM15644.CDS.1049_CDS or Eggerthella_lenta_DSM15644.CDS.1049 | -
3HAD120: 3-hydroxyacyl-[acyl-carrier-protein] dehydratase (n-C12:0) | (R)-3-Hydroxydodecanoyl-[acyl-carrier protein] ⇌ Water + Trans-Dodec-2-enoyl-[acyl-carrier protein] | cytosol | 2.3.1.-, 2.3.1.85, 2.3.1.86 | - | -
EAR120x: Enoyl-[acyl-carrier-protein] reductase (NADH) (n-C12:0) | proton + Nicotinamide adenine dinucleotide - reduced + Trans-Dodec-2-enoyl-[acyl-carrier protein] ⇌ Dodecanoyl-ACP (n-C12:0ACP) + Nicotinamide adenine dinucleotide | cytosol | 2.3.1.- | - | -
3OAS140: 3-oxoacyl-[acyl-carrier-protein] synthase (n-C14:0) | Dodecanoyl-ACP (n-C12:0ACP) + proton + Malonyl-[acyl-carrier protein] → 3-Oxotetradecanoyl-[acyl-carrier protein] + acyl carrier protein + carbon dioxide | cytosol | 2.3.1.86 | ((Eggerthella_lenta_DSM15644.CDS.471_CDS or Eggerthella_lenta_DSM15644.CDS.471) and (Eggerthella_lenta_DSM15644.CDS.2240_CDS or Eggerthella_lenta_DSM15644.CDS.2240)) or (Eggerthella_lenta_DSM15644.CDS.3345 or Eggerthella_lenta_DSM15644.CDS.3345_CDS) | -
3OAR140: 3-oxoacyl-[acyl-carrier-protein] reductase (n-C14:0) | 3-Oxotetradecanoyl-[acyl-carrier protein] + proton + Nicotinamide adenine dinucleotide phosphate - reduced ⇌ (R)-3-Hydroxytetradecanoyl-[acyl-carrier protein] + Nicotinamide adenine dinucleotide phosphate | cytosol | 1.1.1.100, 2.3.1.-, 2.3.1.85 | Eggerthella_lenta_DSM15644.CDS.1049_CDS or Eggerthella_lenta_DSM15644.CDS.1049 or Eggerthella_lenta_DSM15644.CDS.472_CDS or Eggerthella_lenta_DSM15644.CDS.472 | -
3HAD140: 3-hydroxyacyl-[acyl-carrier-protein] dehydratase (n-C14:0) | (R)-3-Hydroxytetradecanoyl-[acyl-carrier protein] ⇌ Water + Trans-Tetradec-2-enoyl-[acyl-carrier protein] | cytosol | 2.3.1.-, 2.3.1.85, 2.3.1.86 | - | -
EAR140x: Enoyl-[acyl-carrier-protein] reductase (NADH) (n-C14:0) | proton + Nicotinamide adenine dinucleotide - reduced + Trans-Tetradec-2-enoyl-[acyl-carrier protein] ⇌ Myristoyl-ACP (n-C14:0ACP) + Nicotinamide adenine dinucleotide | cytosol | 2.3.1.- | - | -